Model Exported from COBRA Toolbox (emilpaulitz/PCM): MetaCyc:tetrahydrofolate biosynthesis II
Organism: an organism or community that the file does not name
6 reactions and 5 genes.

1. 7,8-dihydroneopterin glycolaldehyde-lyase [6-(hydroxymethyl)-7,8-dihydropterin-forming] (R03504)
   7,8-Dihydroneopterin → Glycolaldehyde + 6-(Hydroxymethyl)-7,8-dihydropterin  (chloroplast)
   Note: Evidence and GPR from Uniprot or BRENDA

2. 7,8-dihydroneopterin 3'-triphosphate diphosphohydrolase (R04638)
   H2O, water + 7,8-Dihydroneopterin 3'-triphosphate → Diphosphate, Pyrophosphate + 3 H+, proton + Dihydroneopterin phosphate  (chloroplast)
   Note: Evidence and GPR from Uniprot or BRENDA

3. chorismate:L-glutamine aminotransferase; 2.6.1.85 (R01716)
   Glutamine + H+, proton + Chorismate → Glutamate + 4-Amino-4-deoxychorismate  (chloroplast)
   Genes: ATShahdara_2G27450

4. 4-amino-4-deoxychorismate pyruvate-lyase; 4.1.3.38 (R05553_EXP_1)
   4-Amino-4-deoxychorismate → Pyruvate + H+, proton + 4-Aminobenzoate; p-ABA  (chloroplast)
   Genes: ATShahdara_2G28170 and ATShahdara_5G56540 and At3g55870

5. (7,8-dihydropterin-6-yl)methyl diphosphate:4-aminobenzoate 2-amino-4-hydroxy-7,8-dihydropteridine-6-methenyltransferase (R03067)
   4-Aminobenzoate; p-ABA + 6-Hydroxymethyl-7,8-dihydropterin diphosphate → Diphosphate, Pyrophosphate + 3 H+, proton + Dihydropteroate  (chloroplast)
   Note: Evidence and GPR from Uniprot or BRENDA

6. 4-amino-4-deoxychorismate pyruvate-lyase; 4.1.3.38 (R05553_EXP_2)
   4-Amino-4-deoxychorismate → Pyruvate + H+, proton + 4-Aminobenzoate; p-ABA  (chloroplast)
   Genes: ATShahdara_2G28170 and ATShahdara_5G56540 and At5g05730

Genes: ATShahdara_2G27450, ATShahdara_2G28170, ATShahdara_5G56540, At3g55870, At5g05730